One subsystem of Limosilactobacillus_frumenti_MAG_01_testmultiplegenomes (TheMEMOLab/SalmonMicrobialGenomeAtlas_SMGA), a genome-scale metabolic model of Limosilactobacillus frumenti: 6 reactions and 5 genes.
The model file names no subsystems; reactions are grouped by the subsystem or pathway that their identifiers have in BiGG, VMH, KEGG or MetaCyc, so a group may be only a fragment of its pathway.

1. 3 oxo pimeloyl acp methyl ester reductase, EC 1.1.1.100
   H+ + NADPH + 3-Ketopimeloyl-ACP-methyl-esters ⇌ NADP+ + 3-hydroxypimeloyl-ACP-methyl-esters  (cytosol)
   Genes: Limosilactobacillus_frumenti_MAG_01__testmultiplegenomes.RAST.CDS.503

2. RXN 11481c, EC 4.2.1.59
   3-hydroxypimeloyl-ACP-methyl-esters → H2O + Enoylpimeloyl-ACP-methyl-esters  (cytosol)
   Genes: Limosilactobacillus_frumenti_MAG_01__testmultiplegenomes.RAST.CDS.500 or Limosilactobacillus_frumenti_MAG_01__testmultiplegenomes.RAST.CDS.508

3. 3 oxo glutaryl acp methyl ester synthase
   Malonyl-[acyl-carrier protein] + Malonyl-acp-methyl-ester ⇌ CO2 + ACP + 3-Ketoglutaryl-ACP-methyl-ester  (cytosol)
   Genes: Limosilactobacillus_frumenti_MAG_01__testmultiplegenomes.RAST.CDS.502

4. 3 oxo glutaryl acp methyl ester reductase, EC 1.1.1.100
   H+ + NADPH + 3-Ketoglutaryl-ACP-methyl-ester ⇌ NADP+ + 3-Hydroxyglutaryl-ACP-methyl-ester  (cytosol)
   Genes: Limosilactobacillus_frumenti_MAG_01__testmultiplegenomes.RAST.CDS.503

5. RXN 11477c, EC 4.2.1.59
   3-Hydroxyglutaryl-ACP-methyl-ester → H2O + Enoylglutaryl-ACP-methyl-esters  (cytosol)
   Genes: Limosilactobacillus_frumenti_MAG_01__testmultiplegenomes.RAST.CDS.500 or Limosilactobacillus_frumenti_MAG_01__testmultiplegenomes.RAST.CDS.508

6. RXN 11478c, EC 1.3.1.10
   H+ + NADPH + Enoylglutaryl-ACP-methyl-esters ⇌ NADP+ + Glutaryl-ACP-methyl-esters  (cytosol)
   Genes: Limosilactobacillus_frumenti_MAG_01__testmultiplegenomes.RAST.CDS.496

Subsystem: biotin biosynthesis I